Valine, leucine and isoleucine biosynthesis - Agaricus bisporus var. bisporus H97
KEGG pathway abv00290
Organism: Agaricus bisporus var. bisporus H97 (Eukaryotes > Fungi > Basidiomycetes > Agaricomycetes)
Projected from a reference pathway through KEGG orthologs, so not all of it need apply to this organism.
Class: Metabolism > Amino acid metabolism

## Leucine biosynthesis, 2-oxoisovalerate => 2-oxoisocaproate (module M00432, complete in this genome)
Step 1: 3-Methyl-2-oxobutanoic acid + Acetyl-CoA => alpha-Isopropylmalate. alpha-Isopropylmalate + CoA <=> Acetyl-CoA + 3-Methyl-2-oxobutanoic acid + H2O (R01213, EC 2.3.3.13). Catalysed by 2-isopropylmalate synthase: AGABI2DRAFT_115052 (AGABI2DRAFT115052).
Step 2: alpha-Isopropylmalate <=> (2R,3S)-3-Isopropylmalate. alpha-Isopropylmalate <=> 2-Isopropylmaleate + H2O (R03968, EC 4.2.1.33). Catalysed by 3-isopropylmalate dehydratase: AGABI2DRAFT_191925 (AGABI2DRAFT191925). Then: (2R,3S)-3-Isopropylmalate <=> 2-Isopropylmaleate + H2O (R04001, EC 4.2.1.33). Catalysed by 3-isopropylmalate dehydratase: AGABI2DRAFT_191925.
Step 3: (2R,3S)-3-Isopropylmalate => 4-Methyl-2-oxopentanoate. (2R,3S)-3-Isopropylmalate + NAD+ <=> (2S)-2-Isopropyl-3-oxosuccinate + NADH + H+ (R04426, EC 1.1.1.85). Catalysed by 3-isopropylmalate dehydrogenase: AGABI2DRAFT_195821 (AGABI2DRAFT195821). Then: 4-Methyl-2-oxopentanoate + CO2 <=> (2S)-2-Isopropyl-3-oxosuccinate (R01652). Non-enzymatic.

## Valine/isoleucine biosynthesis, pyruvate => valine / 2-oxobutanoate => isoleucine (module M00019, partly present)
Step 1: Pyruvate => (S)-2-Acetolactate. (S)-2-Acetolactate + CO2 <=> 2 Pyruvate (R00226, EC 2.2.1.6). Catalysed by acetolactate synthase I/II/III large subunit: AGABI2DRAFT_210833 (AGABI2DRAFT210833).
Step 2: (S)-2-Acetolactate <=> 3-Hydroxy-3-methyl-2-oxobutanoic acid (R05071, EC 1.1.1.86). Catalysed by ketol-acid reductoisomerase: AGABI2DRAFT_65664 (AGABI2DRAFT65664).
Step 3: 3-Hydroxy-3-methyl-2-oxobutanoic acid <=> (R)-2,3-Dihydroxy-3-methylbutanoate. (R)-2,3-Dihydroxy-3-methylbutanoate + NADP+ <=> 3-Hydroxy-3-methyl-2-oxobutanoic acid + NADPH + H+ (R04440, EC 1.1.1.86). Catalysed by ketol-acid reductoisomerase: AGABI2DRAFT_65664.
* Alternative to steps 2-3: (S)-2-Acetolactate => (R)-2,3-Dihydroxy-3-methylbutanoate. (R)-2,3-Dihydroxy-3-methylbutanoate + NADP+ <=> (S)-2-Acetolactate + NADPH + H+ (R04439, EC 1.1.1.86). Catalysed by ketol-acid reductoisomerase: AGABI2DRAFT_65664.
Step 4: (R)-2,3-Dihydroxy-3-methylbutanoate => 3-Methyl-2-oxobutanoic acid. (R)-2,3-Dihydroxy-3-methylbutanoate <=> 3-Methyl-2-oxobutanoic acid + H2O (R04441, EC 4.2.1.9). Catalysed by dihydroxy-acid dehydratase: AGABI2DRAFT_193693 (AGABI2DRAFT193693), AGABI2DRAFT_178210 (AGABI2DRAFT178210).
Step 5: 3-Methyl-2-oxobutanoic acid => L-Valine. L-Valine + 2-Oxoglutarate <=> 3-Methyl-2-oxobutanoic acid + L-Glutamate (R01214, EC 2.6.1.42). Catalysed by branched-chain amino acid aminotransferase: AGABI2DRAFT_190047 (AGABI2DRAFT190047), AGABI2DRAFT_195528 (AGABI2DRAFT195528).
Step 6: New starting compound: 2-Oxobutanoate => (S)-2-Aceto-2-hydroxybutanoate. Pyruvate + 2-Oxobutanoate <=> (S)-2-Aceto-2-hydroxybutanoate + CO2 (R08648, EC 2.2.1.6). Catalysed by acetolactate synthase I/II/III large subunit: AGABI2DRAFT_210833.
Step 7: (S)-2-Aceto-2-hydroxybutanoate <=> (R)-3-Hydroxy-3-methyl-2-oxopentanoate (R05069, EC 1.1.1.86). Catalysed by ketol-acid reductoisomerase: AGABI2DRAFT_65664.
Step 8: (R)-3-Hydroxy-3-methyl-2-oxopentanoate <=> (R)-2,3-Dihydroxy-3-methylpentanoate. (R)-2,3-Dihydroxy-3-methylpentanoate + NADP+ <=> (R)-3-Hydroxy-3-methyl-2-oxopentanoate + NADPH + H+ (R05068, EC 1.1.1.86). Catalysed by ketol-acid reductoisomerase: AGABI2DRAFT_65664.
Step 9: (R)-2,3-Dihydroxy-3-methylpentanoate => (S)-3-Methyl-2-oxopentanoic acid. (R)-2,3-Dihydroxy-3-methylpentanoate <=> (S)-3-Methyl-2-oxopentanoic acid + H2O (R05070, EC 4.2.1.9). Catalysed by dihydroxy-acid dehydratase: AGABI2DRAFT_193693, AGABI2DRAFT_178210.
Step 10: (S)-3-Methyl-2-oxopentanoic acid => L-Isoleucine. L-Isoleucine + 2-Oxoglutarate <=> (S)-3-Methyl-2-oxopentanoic acid + L-Glutamate (R02199, EC 2.6.1.42). Catalysed by branched-chain amino acid aminotransferase: AGABI2DRAFT_190047, AGABI2DRAFT_195528.

## Further reactions
* L-Threonine => 2-Oxobutanoate. L-Threonine <=> 2-Oxobutanoate + Ammonia (R00996, EC 4.3.1.19). Catalysed by threonine dehydratase: AGABI2DRAFT_221645 (AGABI2DRAFT221645); L-serine/L-threonine ammonia-lyase: AGABI2DRAFT_200095 (AGABI2DRAFT200095).
* D-erythro-3-Methylmalate => 2-Oxobutanoate. 2-Oxobutanoate + CO2 + NADH + H+ <=> D-erythro-3-Methylmalate + NAD+ (R00994, EC 1.1.1.85). Catalysed by 3-isopropylmalate dehydrogenase: AGABI2DRAFT_195821.
* L-Leucine <=> 4-Methyl-2-oxopentanoate. L-Leucine + 2-Oxoglutarate <=> 4-Methyl-2-oxopentanoate + L-Glutamate (R01090, EC 2.6.1.42). Catalysed by branched-chain amino acid aminotransferase: AGABI2DRAFT_190047, AGABI2DRAFT_195528.

## Modules complete in this genome
* Leucine biosynthesis, 2-oxoisovalerate => 2-oxoisocaproate (M00432)
